A KEGG organism pathway
Organism: Chlamydia trachomatis L2b/Canada1 (Prokaryotes > Bacteria > Chlamydiota > Chlamydia)
Projected from a reference pathway through KEGG orthologs, so not all of it need apply to this organism.

Genes:
L2BCAN1_00794: transcription-repair coupling factor [K03723; EC 5.6.2.4]
L2BCAN1_00345: excinuclease ABC subunit A [K03701]
L2BCAN1_00614: excinuclease ABC subunit B [K03702]
L2BCAN1_00840: excinuclease ABC subunit C [K03703]
L2BCAN1_00639: DNA-dependent helicase II [K03657; EC 5.6.2.4]
L2BCAN1_00151: NAD-dependent DNA ligase LigA [K01972; EC 6.5.1.2]

The pathway described above: Nucleotide excision repair - Chlamydia trachomatis L2b/Canada1
KEGG pathway ctlc03420
Class: Genetic Information Processing > Replication and repair
